Staphylococcus aureus subsp. aureus JH1 SEED model (ModelSEED/ProjectNotebooks): Sialic Acid Metabolism
Organism: Staphylococcus aureus subsp. aureus JH1
6 reactions and 9 genes.

reaction | equation | compartment | EC | gene rule | PMID
rxn03638: Acetyl-CoA:D-glucosamine-1-phosphate N-acetyltransferase | Acetyl-CoA + D-Glucosamine1-phosphate -> CoA + H+ + N-Acetyl-D-glucosamine1-phosphate | cytosol | 2.3.1.157 | peg.2223 | -
rxn00293: UTP:N-acetyl-alpha-D-glucosamine-1-phosphate uridylyltransferase | UTP + N-Acetyl-D-glucosamine1-phosphate <-> PPi + UDP-N-acetylglucosamine | cytosol | 2.7.7.23 | (peg.1) or (peg.389) | -
rxn00297: UDP-N-acetyl-D-glucosamine 2-epimerase | UDP-N-acetylglucosamine <-> UDP-N-acetyl-D-mannosamine | cytosol | 5.1.3.14 | (peg.2037) or (peg.251) | -
rxn01506: N-Acetyl-D-glucosamine 6-phosphate 2-epimerase | N-Acetyl-D-glucosamine 6-phosphate <-> N-Acetylmannosamine 6-phosphate | cytosol | 5.1.3.9 | peg.2099 | -
rxn01322: N-Acetylneuraminate pyruvate-lyase | Neu5Ac <-> Pyruvate + N-Acetyl-D-mannosamine | cytosol | 4.1.3.3 | peg.2054 | -
rxn01485: D-Glucosamine 1-phosphate 1,6-phosphomutase | D-Glucosamine1-phosphate <-> D-Glucosamine phosphate | cytosol | 5.4.2.10 | (peg.298) or (peg.1180) | -